# Metabolic pathways - Rhodococcus sp. WAY2 (part 2 of 6)
KEGG pathway rhwy01100
Organism: Rhodococcus sp. WAY2 (Prokaryotes > Bacteria > Actinomycetota > Rhodococcus)
Projected from a reference pathway through KEGG orthologs, so not all of it need apply to this organism.
Only part of this genome's gene assignments is listed here.

[Benzoate degradation, benzoate => catechol / methylbenzoate => methylcatechol (module M00551, complete in this genome)]
4. cis-1,2-Dihydroxy-4-methylcyclohexa-3,5-diene-1-carboxylate <=> 4-Methylcatechol. cis-1,2-Dihydroxy-4-methylcyclohexa-3,5-diene-1-carboxylate + NAD+ <=> 4-Methylcatechol + CO2 + NADH + H+ (R05292, EC 1.3.1.67). Catalysed by dihydroxycyclohexadiene carboxylate dehydrogenase: benD.
5. New starting compound: o-Toluate <=> 1,2-Dihydroxy-6-methylcyclohexa-3,5-dienecarboxylate. o-Toluate + Oxygen + NADH + H+ <=> 1,2-Dihydroxy-6-methylcyclohexa-3,5-dienecarboxylate + NAD+ (R05428, EC 1.14.12.-). Catalysed by benzoate/toluate 1,2-dioxygenase subunit alpha: benA; benzoate/toluate 1,2-dioxygenase subunit beta: benB; benzoate/toluate 1,2-dioxygenase reductase component: benC.
6. 1,2-Dihydroxy-6-methylcyclohexa-3,5-dienecarboxylate <=> 2,3-Dihydroxytoluene. 1,2-Dihydroxy-6-methylcyclohexa-3,5-dienecarboxylate + NAD+ <=> 2,3-Dihydroxytoluene + NADH + CO2 + H+ (R05314, EC 1.3.1.68). Catalysed by dihydroxycyclohexadiene carboxylate dehydrogenase: benD.
7. New starting compound: m-Methylbenzoate <=> 1,6-Dihydroxy-5-methylcyclohexa-2,4-dienecarboxylate. m-Methylbenzoate + NADH + Oxygen + H+ <=> 1,6-Dihydroxy-5-methylcyclohexa-2,4-dienecarboxylate + NAD+ (R05665, EC 1.14.12.-). Catalysed by benzoate/toluate 1,2-dioxygenase subunit alpha: benA; benzoate/toluate 1,2-dioxygenase subunit beta: benB; benzoate/toluate 1,2-dioxygenase reductase component: benC.
8. 1,6-Dihydroxy-5-methylcyclohexa-2,4-dienecarboxylate <=> 2,3-Dihydroxytoluene. 1,6-Dihydroxy-5-methylcyclohexa-2,4-dienecarboxylate + NAD+ <=> 2,3-Dihydroxytoluene + CO2 + NADH + H+ (R05309, EC 1.3.1.-). Catalysed by dihydroxycyclohexadiene carboxylate dehydrogenase: benD.

[Histidine biosynthesis, PRPP => histidine (module M00026, complete in this genome)]
1. 5-Phospho-alpha-D-ribose 1-diphosphate <=> 1-(5-Phospho-D-ribosyl)-ATP. 1-(5-Phospho-D-ribosyl)-ATP + Diphosphate <=> ATP + 5-Phospho-alpha-D-ribose 1-diphosphate (R01071, EC 2.4.2.17). Catalysed by ATP phosphoribosyltransferase: hisG (GFS60_02905).
2. 1-(5-Phospho-D-ribosyl)-ATP <=> Phosphoribosyl-AMP. 1-(5-Phospho-D-ribosyl)-ATP + H2O <=> Phosphoribosyl-AMP + Diphosphate (R04035, EC 3.6.1.31). Catalysed by phosphoribosyl-ATP pyrophosphohydrolase: hisE (GFS60_02904).
3. Phosphoribosyl-AMP <=> 5-(5-Phospho-D-ribosylaminoformimino)-1-(5-phosphoribosyl)-imidazole-4-carboxamide. Phosphoribosyl-AMP + H2O <=> 5-(5-Phospho-D-ribosylaminoformimino)-1-(5-phosphoribosyl)-imidazole-4-carboxamide (R04037, EC 3.5.4.19). Catalysed by phosphoribosyl-AMP cyclohydrolase: hisI (GFS60_02748).
4. 5-(5-Phospho-D-ribosylaminoformimino)-1-(5-phosphoribosyl)-imidazole-4-carboxamide <=> N-(5'-Phospho-D-1'-ribulosylformimino)-5-amino-1-(5''-phospho-D-ribosyl)-4-imidazolecarboxamide. Reaction R04640.
5. N-(5'-Phospho-D-1'-ribulosylformimino)-5-amino-1-(5''-phospho-D-ribosyl)-4-imidazolecarboxamide <=> D-erythro-1-(Imidazol-4-yl)glycerol 3-phosphate. N-(5'-Phospho-D-1'-ribulosylformimino)-5-amino-1-(5''-phospho-D-ribosyl)-4-imidazolecarboxamide + L-Glutamine <=> D-erythro-1-(Imidazol-4-yl)glycerol 3-phosphate + 1-(5'-Phosphoribosyl)-5-amino-4-imidazolecarboxamide + L-Glutamate (R04558, EC 4.3.2.10). Catalysed by imidazole glycerol-phosphate synthase subunit HisF: hisF (GFS60_02747); imidazole glycerol-phosphate synthase subunit HisH: hisH (GFS60_02742).
6. D-erythro-1-(Imidazol-4-yl)glycerol 3-phosphate <=> 3-(Imidazol-4-yl)-2-oxopropyl phosphate. Reaction R03457.
7. 3-(Imidazol-4-yl)-2-oxopropyl phosphate <=> L-Histidinol phosphate. Reaction R03243.
8. L-Histidinol phosphate <=> L-Histidinol. L-Histidinol phosphate + H2O <=> L-Histidinol + Orthophosphate (R03013, EC 3.1.3.15). Catalysed by histidinol-phosphatase: hisN (GFS60_05609).
9. L-Histidinol <=> L-Histidinal. L-Histidinol + NAD+ <=> L-Histidinal + NADH + H+ (R03012, EC 1.1.1.23). Catalysed by histidinol dehydrogenase: hisD (GFS60_02737).
10. L-Histidinal <=> L-Histidine. L-Histidinal + H2O + NAD+ <=> L-Histidine + NADH + H+ (R01163, EC 1.1.1.23). Catalysed by histidinol dehydrogenase: hisD.

[Threonine biosynthesis, aspartate => homoserine => threonine (module M00018, complete in this genome)]
1. L-Aspartate <=> 4-Phospho-L-aspartate. Reaction R00480 (lysC), as in step 1 of module M00016.
2. 4-Phospho-L-aspartate <=> L-Aspartate 4-semialdehyde. Reaction R02291 (asd), as in step 2 of module M00016.
3. L-Aspartate 4-semialdehyde <=> L-Homoserine. L-Homoserine + NAD+ <=> L-Aspartate 4-semialdehyde + NADH + H+ (R01773, EC 1.1.1.3). Catalysed by homoserine dehydrogenase: hom (GFS60_02286). Alternatively: L-Homoserine + NADP+ <=> L-Aspartate 4-semialdehyde + NADPH + H+ (R01775, EC 1.1.1.3). Catalysed by homoserine dehydrogenase: hom.
4. L-Homoserine <=> O-Phospho-L-homoserine. ATP + L-Homoserine <=> ADP + O-Phospho-L-homoserine (R01771, EC 2.7.1.39). Catalysed by homoserine kinase: thrB (GFS60_02288).
5. O-Phospho-L-homoserine <=> L-Threonine. O-Phospho-L-homoserine + H2O <=> L-Threonine + Orthophosphate (R01466, EC 4.2.3.1). Catalysed by threonine synthase: thrC (GFS60_02287).

[Pyrimidine deoxyribonucleotide biosynthesis, UDP => dTTP (module M00938, complete in this genome)]
1. UDP <=> dUDP. dUDP + Thioredoxin disulfide + H2O <=> Thioredoxin + UDP (R02018, EC 1.17.4.1). Catalysed by ribonucleoside-diphosphate reductase alpha chain: nrdE (GFS60_05649).
2. dUDP <=> dUTP. ATP + dUDP <=> ADP + dUTP (R02331, EC 2.7.4.6). Catalysed by nucleoside-diphosphate kinase: ndk (GFS60_02432).
3. dUTP <=> dUMP. dUTP + H2O <=> dUMP + Diphosphate (R02100, EC 3.6.1.23). Catalysed by dUTP diphosphatase: dut (GFS60_05926).
4. dUMP <=> dTMP. 5,10-Methylenetetrahydrofolate + dUMP + NADPH + H+ <=> Tetrahydrofolate + dTMP + NADP+ (R06613, EC 2.1.1.148). Catalysed by thymidylate synthase (FAD): thyX (GFS60_05839).
5. dTMP <=> dTDP. ATP + dTMP <=> ADP + dTDP (R02094, EC 2.7.4.9). Catalysed by dTMP kinase: tmk (GFS60_05533).
6. dTDP <=> dTTP. ATP + dTDP <=> ADP + dTTP (R02093, EC 2.7.4.6). Catalysed by nucleoside-diphosphate kinase: ndk.

[Shikimate pathway, phosphoenolpyruvate + erythrose-4P => chorismate (module M00022, complete in this genome)]
1. Phosphoenolpyruvate + D-Erythrose 4-phosphate <=> 2-Dehydro-3-deoxy-D-arabino-heptonate 7-phosphate. Phosphoenolpyruvate + D-Erythrose 4-phosphate + H2O <=> 2-Dehydro-3-deoxy-D-arabino-heptonate 7-phosphate + Orthophosphate (R01826, EC 2.5.1.54). Catalysed by 3-deoxy-7-phosphoheptulonate synthase: GFS60_01377.
2. 2-Dehydro-3-deoxy-D-arabino-heptonate 7-phosphate <=> 3-Dehydroquinate. 2-Dehydro-3-deoxy-D-arabino-heptonate 7-phosphate <=> 3-Dehydroquinate + Orthophosphate (R03083, EC 4.2.3.4). Catalysed by 3-dehydroquinate synthase: aroB (GFS60_03353).
3. 3-Dehydroquinate <=> 3-Dehydroshikimate. 3-Dehydroquinate <=> 3-Dehydroshikimate + H2O (R03084, EC 4.2.1.10). Catalysed by 3-dehydroquinate dehydratase II: aroQ (GFS60_02398).
4. 3-Dehydroshikimate <=> Shikimate. Reaction R02413.
5. Shikimate <=> Shikimate 3-phosphate. ATP + Shikimate <=> ADP + Shikimate 3-phosphate (R02412, EC 2.7.1.71). Catalysed by shikimate kinase: aroK (GFS60_03354).
6. Shikimate 3-phosphate <=> 5-O-(1-Carboxyvinyl)-3-phosphoshikimate. Reaction R03460.
7. 5-O-(1-Carboxyvinyl)-3-phosphoshikimate <=> Chorismate. 5-O-(1-Carboxyvinyl)-3-phosphoshikimate <=> Chorismate + Orthophosphate (R01714, EC 4.2.3.5). Catalysed by chorismate synthase: aroC (GFS60_03355).

[Pyrimidine ribonucleotide biosynthesis, UMP => UDP/UTP,CDP/CTP (module M00052, complete in this genome)]
1. UMP <=> UDP. ATP + UMP <=> ADP + UDP (R00158, EC 2.7.4.22). Catalysed by uridylate kinase: pyrH (GFS60_05768).
2. UDP <=> UTP. ATP + UDP <=> ADP + UTP (R00156, EC 2.7.4.6). Catalysed by nucleoside-diphosphate kinase: ndk.
3. UTP <=> CTP. ATP + UTP + Ammonia <=> ADP + Orthophosphate + CTP (R00571, EC 6.3.4.2). Catalysed by CTP synthase: pyrG (GFS60_02839). Alternatively: ATP + UTP + L-Glutamine + H2O <=> ADP + Orthophosphate + CTP + L-Glutamate (R00573, EC 6.3.4.2). Catalysed by CTP synthase: pyrG.
4. CTP <=> CDP. ATP + CDP <=> ADP + CTP (R00570, EC 2.7.4.6). Catalysed by nucleoside-diphosphate kinase: ndk.

[Ectoine biosynthesis, aspartate => ectoine (module M00033, complete in this genome)]
1. L-Aspartate <=> 4-Phospho-L-aspartate. Reaction R00480 (lysC), as in step 1 of module M00016.
2. 4-Phospho-L-aspartate <=> L-Aspartate 4-semialdehyde. Reaction R02291 (asd), as in step 2 of module M00016.
3. L-Aspartate 4-semialdehyde <=> L-2,4-Diaminobutanoate. L-Glutamate + L-Aspartate 4-semialdehyde <=> 2-Oxoglutarate + L-2,4-Diaminobutanoate (R06977, EC 2.6.1.76). Catalysed by diaminobutyrate-2-oxoglutarate transaminase: ectB (GFS60_02441), GFS60_06380.
4. L-2,4-Diaminobutanoate <=> N(gamma)-Acetyldiaminobutyrate. L-2,4-Diaminobutanoate + Acetyl-CoA <=> N(gamma)-Acetyldiaminobutyrate + CoA (R06978, EC 2.3.1.178). Catalysed by L-2,4-diaminobutyric acid acetyltransferase: ectA (GFS60_02442).
5. N(gamma)-Acetyldiaminobutyrate <=> Ectoine. N(gamma)-Acetyldiaminobutyrate <=> H2O + Ectoine (R06979, EC 4.2.1.108). Catalysed by L-ectoine synthase: ectC (GFS60_02440).

[Pentose phosphate pathway, oxidative phase, glucose-6P => ribulose-5P (module M00006, complete in this genome)]
1. beta-D-Glucose 6-phosphate <=> D-Glucono-1,5-lactone 6-phosphate. beta-D-Glucose 6-phosphate + NADP+ <=> D-Glucono-1,5-lactone 6-phosphate + NADPH + H+ (R02736, EC 1.1.1.363, 1.1.1.49). Catalysed by glucose-6-phosphate 1-dehydrogenase: zwf (GFS60_03309), zwf (GFS60_03966), zwf (GFS60_04892), zwf4 (GFS60_06075). Alternatively: beta-D-Glucose 6-phosphate + NAD+ <=> D-Glucono-1,5-lactone 6-phosphate + NADH + H+ (R10907, EC 1.1.1.363). Catalysed by glucose-6-phosphate 1-dehydrogenase: zwf, zwf4.
2. D-Glucono-1,5-lactone 6-phosphate <=> 6-Phospho-D-gluconate. D-Glucono-1,5-lactone 6-phosphate + H2O <=> 6-Phospho-D-gluconate (R02035, EC 3.1.1.31). Catalysed by 6-phosphogluconolactonase: pgl (GFS60_03311), pgl (GFS60_06541).
3. 6-Phospho-D-gluconate <=> D-Ribulose 5-phosphate. 6-Phospho-D-gluconate + NADP+ <=> D-Ribulose 5-phosphate + CO2 + NADPH + H+ (R01528, EC 1.1.1.44). Catalysed by 6-phosphogluconate dehydrogenase: gnd1 (GFS60_00003), gnd (GFS60_00209), gnd3 (GFS60_03201), gnd4 (GFS60_06074), gnd (GFS60_06553). Alternatively: 6-Phospho-D-gluconate + NAD+ <=> D-Ribulose 5-phosphate + CO2 + NADH + H+ (R10221, EC 1.1.1.343). Catalysed by 6-phosphogluconate dehydrogenase: gnd1, gnd, gnd3, gnd4.

[Purine degradation, xanthine => urea (module M00546, complete in this genome)]
1. Xanthine <=> Urate. Xanthine + NAD+ + H2O <=> Urate + NADH + H+ (R02103, EC 1.17.1.4). Catalysed by xanthine dehydrogenase YagR molybdenum-binding subunit: yagR (GFS60_03074); xanthine dehydrogenase YagS FAD-binding subunit: yagS (GFS60_03075); xanthine dehydrogenase YagT iron-sulfur-binding subunit: yagT (GFS60_03076).
2. Urate <=> 5-Hydroxyisourate. Urate + Oxygen + H2O <=> 5-Hydroxyisourate + Hydrogen peroxide (R02106, EC 1.7.3.3). Catalysed by urate oxidase: pucL (GFS60_00835).
3. 5-Hydroxyisourate <=> 5-Hydroxy-2-oxo-4-ureido-2,5-dihydro-1H-imidazole-5-carboxylate. 5-Hydroxyisourate + H2O <=> 5-Hydroxy-2-oxo-4-ureido-2,5-dihydro-1H-imidazole-5-carboxylate (R06601, EC 3.5.2.17). Catalysed by 5-hydroxyisourate hydrolase: pucM (GFS60_00836).
4. 5-Hydroxy-2-oxo-4-ureido-2,5-dihydro-1H-imidazole-5-carboxylate <=> (S)-Allantoin. Reaction R06604.
5. (S)-Allantoin <=> Allantoate. (S)-Allantoin + H2O <=> Allantoate (R02425, EC 3.5.2.5). Catalysed by allantoinase: puuE (GFS60_00841).
6. Allantoate <=> Urea. Allantoate + H2O <=> (S)-Ureidoglycolate + Urea (R02422, EC 3.5.3.4). Catalysed by allantoicase: alc (GFS60_00842).

[Histidine degradation, histidine => N-formiminoglutamate => glutamate (module M00045, complete in this genome)]
1. L-Histidine <=> Urocanate. L-Histidine <=> Urocanate + Ammonia (R01168, EC 4.3.1.3). Catalysed by histidine ammonia-lyase: hutH (GFS60_01597).
2. Urocanate <=> 4-Imidazolone-5-propanoate. 4-Imidazolone-5-propanoate <=> Urocanate + H2O (R02914, EC 4.2.1.49). Catalysed by urocanate hydratase: hutU (GFS60_00978).
3. 4-Imidazolone-5-propanoate <=> N-Formimino-L-glutamate. 4-Imidazolone-5-propanoate + H2O <=> N-Formimino-L-glutamate (R02288, EC 3.5.2.7). Catalysed by imidazolonepropionase: hutI (GFS60_00977).
4. N-Formimino-L-glutamate <=> N-Formyl-L-glutamate. Reaction R02286.
5. N-Formyl-L-glutamate <=> L-Glutamate. Reaction R00525.
Alternative to steps 4-5: N-Formimino-L-glutamate <=> L-Glutamate. N-Formimino-L-glutamate + H2O <=> L-Glutamate + Formamide (R02285, EC 3.5.3.8). Catalysed by formiminoglutamase: hutG (GFS60_00976).

[Entner-Doudoroff pathway, glucose-6P => glyceraldehyde-3P + pyruvate (module M00008, complete in this genome)]
1. beta-D-Glucose 6-phosphate <=> D-Glucono-1,5-lactone 6-phosphate. Reaction R02736 (zwf, zwf4), as in step 1 of module M00006.
2. D-Glucono-1,5-lactone 6-phosphate <=> 6-Phospho-D-gluconate. Reaction R02035 (pgl), as in step 2 of module M00006.
3. 6-Phospho-D-gluconate <=> 2-Dehydro-3-deoxy-6-phospho-D-gluconate. 6-Phospho-D-gluconate <=> 2-Dehydro-3-deoxy-6-phospho-D-gluconate + H2O (R02036, EC 4.2.1.12). Catalysed by phosphogluconate dehydratase: edd (GFS60_03967).
4. 2-Dehydro-3-deoxy-6-phospho-D-gluconate <=> D-Glyceraldehyde 3-phosphate + Pyruvate (R05605, EC 4.1.2.14). Catalysed by 2-dehydro-3-deoxyphosphogluconate aldolase / (4S)-4-hydroxy-2-oxoglutarate aldolase: eda (GFS60_03968).

[Catechol ortho-cleavage, catechol => 3-oxoadipate (module M00568, complete in this genome)]
1. Catechol <=> cis,cis-Muconate. Catechol + Oxygen <=> cis,cis-Muconate (R00817, EC 1.13.11.1). Catalysed by catechol 1,2-dioxygenase: catA (GFS60_03790), catA (GFS60_03962).
2. cis,cis-Muconate <=> (S)-5-Oxo-2,5-dihydrofuran-2-acetate (R06989, EC 5.5.1.1). Catalysed by muconate cycloisomerase: catB (GFS60_03963).
3. (S)-5-Oxo-2,5-dihydrofuran-2-acetate <=> 2-Oxo-2,3-dihydrofuran-5-acetate (R06990, EC 5.3.3.4). Catalysed by muconolactone D-isomerase: catC (GFS60_03964).
4. 2-Oxo-2,3-dihydrofuran-5-acetate <=> 3-Oxoadipate. 2-Oxo-2,3-dihydrofuran-5-acetate + H2O <=> 3-Oxoadipate (R02991, EC 3.1.1.24). Catalysed by 3-oxoadipate enol-lactonase / 4-carboxymuconolactone decarboxylase: pcaC (GFS60_02412).

[Ornithine-ammonia cycle (module M00978, complete in this genome)]
1. Ammonia <=> L-Glutamine. Reaction R00253.
2. L-Glutamine <=> Carbamoyl phosphate. 2 ATP + L-Glutamine + HCO3- + H2O <=> 2 ADP + Orthophosphate + L-Glutamate + Carbamoyl phosphate (R00575, EC 6.3.5.5). Catalysed by carbamoyl-phosphate synthase large subunit: carB (GFS60_03342); carbamoyl-phosphate synthase small subunit: carA (GFS60_03343).
3. Carbamoyl phosphate <=> L-Citrulline. Carbamoyl phosphate + L-Ornithine <=> Orthophosphate + L-Citrulline (R01398, EC 2.1.3.3). Catalysed by ornithine carbamoyltransferase: argF (GFS60_02816).
4. L-Citrulline <=> N-(L-Arginino)succinate. ATP + L-Citrulline + L-Aspartate <=> AMP + Diphosphate + N-(L-Arginino)succinate (R01954, EC 6.3.4.5). Catalysed by argininosuccinate synthase: argG (GFS60_02818).
5. N-(L-Arginino)succinate <=> L-Arginine. N-(L-Arginino)succinate <=> Fumarate + L-Arginine (R01086, EC 4.3.2.1). Catalysed by argininosuccinate lyase: argH (GFS60_02819).
6. L-Arginine <=> CO2 + Ammonia. Reaction R13308.

[Adenine ribonucleotide biosynthesis, IMP => ADP,ATP (module M00049, complete in this genome)]
1. IMP <=> N6-(1,2-Dicarboxyethyl)-AMP. GTP + IMP + L-Aspartate <=> GDP + Orthophosphate + N6-(1,2-Dicarboxyethyl)-AMP (R01135, EC 6.3.4.4). Catalysed by adenylosuccinate synthase: purA (GFS60_04778).
2. N6-(1,2-Dicarboxyethyl)-AMP <=> AMP. N6-(1,2-Dicarboxyethyl)-AMP <=> Fumarate + AMP (R01083, EC 4.3.2.2). Catalysed by adenylosuccinate lyase: purB.
3. AMP => ADP. Reaction R00127 or R00333.
4. ADP <=> ATP. ATP + NDP <=> ADP + Nucleoside triphosphate (R00331, EC 2.7.4.6). Catalysed by nucleoside-diphosphate kinase: ndk.

[Citrate cycle, first carbon oxidation, oxaloacetate => 2-oxoglutarate (module M00010, complete in this genome)]
1. Oxaloacetate + Acetyl-CoA <=> Citrate. Reaction R00351.
2. Citrate <=> Isocitrate. Reaction R01325 then R01900 or R01324.
3. Isocitrate <=> 2-Oxoglutarate. Isocitrate + NADP+ <=> Oxalosuccinate + NADPH + H+ (R01899, EC 1.1.1.42). Catalysed by isocitrate dehydrogenase: icd (GFS60_01452), icd (GFS60_05446). Then: Oxalosuccinate <=> 2-Oxoglutarate + CO2 (R00268, EC 1.1.1.42). Catalysed by isocitrate dehydrogenase: icd. Alternatively: Isocitrate + NADP+ <=> 2-Oxoglutarate + CO2 + NADPH + H+ (R00267, EC 1.1.1.42). Catalysed by isocitrate dehydrogenase: icd.

[Proline biosynthesis, glutamate => proline (module M00015, complete in this genome)]
1. L-Glutamate <=> L-Glutamyl 5-phosphate. ATP + L-Glutamate <=> ADP + L-Glutamyl 5-phosphate (R00239, EC 2.7.2.11). Catalysed by glutamate 5-kinase: proB (GFS60_02437).
2. L-Glutamyl 5-phosphate <=> L-Glutamate 5-semialdehyde. L-Glutamate 5-semialdehyde + Orthophosphate + NADP+ <=> L-Glutamyl 5-phosphate + NADPH + H+ (R03313, EC 1.2.1.41). Catalysed by glutamate-5-semialdehyde dehydrogenase: proA (GFS60_02447).
3. L-Glutamate 5-semialdehyde <=> (S)-1-Pyrroline-5-carboxylate. L-Glutamate 5-semialdehyde <=> (S)-1-Pyrroline-5-carboxylate + H2O (R03314). Non-enzymatic.
4. (S)-1-Pyrroline-5-carboxylate <=> L-Proline. L-Proline + NADP+ <=> (S)-1-Pyrroline-5-carboxylate + NADPH + H+ (R01251, EC 1.5.1.2). Catalysed by pyrroline-5-carboxylate reductase: proC (GFS60_01686).

[Assimilatory sulfate reduction, sulfate => H2S (module M00176, complete in this genome)]
1. Sulfate <=> Adenylyl sulfate. ATP + Sulfate <=> Diphosphate + Adenylyl sulfate (R00529, EC 2.7.7.4). Catalysed by bifunctional enzyme CysN/CysC: cysN (GFS60_02264), cysN (GFS60_02481); sulfate adenylyltransferase subunit 1: cysN (GFS60_02486); sulfate adenylyltransferase subunit 2: cysD (GFS60_02263), cysD (GFS60_02482), cysD (GFS60_02487).
2. Adenylyl sulfate <=> 3'-Phosphoadenylyl sulfate. ATP + Adenylyl sulfate <=> ADP + 3'-Phosphoadenylyl sulfate (R00509, EC 2.7.1.25). Catalysed by bifunctional enzyme CysN/CysC: cysN.
3. 3'-Phosphoadenylyl sulfate <=> Sulfite. Thioredoxin + 3'-Phosphoadenylyl sulfate <=> Thioredoxin disulfide + Sulfite + Adenosine 3',5'-bisphosphate (R02021, EC 1.8.4.8). Catalysed by phosphoadenosine phosphosulfate reductase: GFS60_06458, GFS60_07198.
4. Sulfite <=> Hydrogen sulfide. Reaction R00858 or R00859.

[UDP-Glc biosynthesis, Glc => UDP-Glc (module M00549, complete in this genome)]
1. alpha-D-Glucose <=> alpha-D-Glucose 6-phosphate. Reaction R02189 (ppgK), as in step 1 of module M00001.
2. alpha-D-Glucose 6-phosphate <=> D-Glucose 1-phosphate. D-Glucose 1-phosphate <=> alpha-D-Glucose 6-phosphate (R00959, EC 5.4.2.2). Catalysed by phosphoglucomutase: pgm (GFS60_05621).
3. D-Glucose 1-phosphate <=> UDP-glucose. UTP + D-Glucose 1-phosphate <=> Diphosphate + UDP-glucose (R00289, EC 2.7.7.9). Catalysed by UTP--glucose-1-phosphate uridylyltransferase: galU (GFS60_04882).

[Leucine biosynthesis, 2-oxoisovalerate => 2-oxoisocaproate (module M00432, complete in this genome)]
1. 3-Methyl-2-oxobutanoic acid + Acetyl-CoA <=> alpha-Isopropylmalate. alpha-Isopropylmalate + CoA <=> Acetyl-CoA + 3-Methyl-2-oxobutanoic acid + H2O (R01213, EC 2.3.3.13). Catalysed by 2-isopropylmalate synthase: leuA (GFS60_00620).
2. alpha-Isopropylmalate => (2R,3S)-3-Isopropylmalate. alpha-Isopropylmalate <=> 2-Isopropylmaleate + H2O (R03968, EC 4.2.1.33). Catalysed by 3-isopropylmalate/(R)-2-methylmalate dehydratase large subunit: leuC (GFS60_00185), leuC (GFS60_04126), leuC (GFS60_05710); 3-isopropylmalate/(R)-2-methylmalate dehydratase small subunit: leuD (GFS60_00186), leuD (GFS60_04125), leuD (GFS60_05711). Then: (2R,3S)-3-Isopropylmalate <=> 2-Isopropylmaleate + H2O (R04001, EC 4.2.1.33). Catalysed by 3-isopropylmalate/(R)-2-methylmalate dehydratase large subunit: leuC; 3-isopropylmalate/(R)-2-methylmalate dehydratase small subunit: leuD.
3. (2R,3S)-3-Isopropylmalate <=> 4-Methyl-2-oxopentanoate. Reaction R04426 then R01652.

[Pyruvate oxidation, pyruvate => acetyl-CoA (module M00307, complete in this genome)]
1. Pyruvate + Thiamin diphosphate => 2-(alpha-Hydroxyethyl)thiamine diphosphate. Pyruvate + Thiamin diphosphate <=> 2-(alpha-Hydroxyethyl)thiamine diphosphate + CO2 (R00014, EC 1.2.4.1, 2.2.1.6). Catalysed by pyruvate dehydrogenase E1 component: aceE (GFS60_02567); acetolactate synthase I/II/III large subunit: ilvB; acetolactate synthase I/III small subunit: ilvN.
2. 2-(alpha-Hydroxyethyl)thiamine diphosphate + Enzyme N6-(lipoyl)lysine <=> [Dihydrolipoyllysine-residue acetyltransferase] S-acetyldihydrolipoyllysine + Thiamin diphosphate (R03270, EC 1.2.4.1). Catalysed by pyruvate dehydrogenase E1 component: aceE.
3. [Dihydrolipoyllysine-residue acetyltransferase] S-acetyldihydrolipoyllysine => Acetyl-CoA + Enzyme N6-(dihydrolipoyl)lysine. Acetyl-CoA + Enzyme N6-(dihydrolipoyl)lysine <=> CoA + [Dihydrolipoyllysine-residue acetyltransferase] S-acetyldihydrolipoyllysine (R02569, EC 2.3.1.12). Catalysed by pyruvate dehydrogenase E2 component (dihydrolipoyllysine-residue acetyltransferase): pdhC (GFS60_03584).
Alternative to steps 1-3: Pyruvate <=> Acetyl-CoA. Pyruvate + CoA + NAD+ <=> Acetyl-CoA + CO2 + NADH + H+ (R00209, EC 1.2.1.104). Catalysed by pyruvate dehydrogenase E1 component: aceE; dihydrolipoyl dehydrogenase: lpd (GFS60_01613), lpd (GFS60_01976), lpd (GFS60_03504), lpd (GFS60_03583); pyruvate dehydrogenase E2 component (dihydrolipoyllysine-residue acetyltransferase): pdhC. Alternatively: 2 Reduced ferredoxin + Acetyl-CoA + CO2 + 2 H+ <=> 2 Oxidized ferredoxin + Pyruvate + CoA (R01196, EC 1.2.7.11). Catalysed by 2-oxoglutarate/2-oxoacid ferredoxin oxidoreductase subunit alpha: korA (GFS60_03946); 2-oxoglutarate/2-oxoacid ferredoxin oxidoreductase subunit beta: korB (GFS60_03947).
4. Enzyme N6-(dihydrolipoyl)lysine <=> Enzyme N6-(lipoyl)lysine. Enzyme N6-(dihydrolipoyl)lysine + NAD+ <=> Enzyme N6-(lipoyl)lysine + NADH + H+ (R07618, EC 1.8.1.4). Catalysed by dihydrolipoyl dehydrogenase: lpd.

[Glycogen biosynthesis, glucose-1P => glycogen/starch (module M00854, complete in this genome)]
1. D-Glucose 1-phosphate <=> UDP-glucose. Reaction R00289 (galU), as in step 3 of module M00549.
2. UDP-glucose <=> Amylose. Reaction R00292.
3. From the substrate of step 1: D-Glucose 1-phosphate <=> ADP-glucose. ATP + D-Glucose 1-phosphate <=> Diphosphate + ADP-glucose (R00948, EC 2.7.7.27). Catalysed by glucose-1-phosphate adenylyltransferase: glgC (GFS60_05188).
4. ADP-glucose <=> Amylose. Reaction R02421.
5. Amylose <=> Starch (R02110, EC 2.4.1.18). Catalysed by 1,4-alpha-glucan branching enzyme: glgB (GFS60_02324).

[Phosphate acetyltransferase-acetate kinase pathway, acetyl-CoA => acetate (module M00579, complete in this genome)]
1. Acetyl-CoA <=> Acetyl phosphate. Acetyl-CoA + Orthophosphate <=> CoA + Acetyl phosphate (R00230, EC 2.3.1.8). Catalysed by phosphate acetyltransferase: pta (GFS60_01551).
2. Acetyl phosphate <=> Acetate. ATP + Acetate <=> ADP + Acetyl phosphate (R00315, EC 2.7.2.1). Catalysed by acetate kinase: ackA (GFS60_01552).

[CAM (Crassulacean acid metabolism), dark (module M00168, complete in this genome)]
1. Phosphoenolpyruvate + CO2 <=> Oxaloacetate. Orthophosphate + Oxaloacetate <=> H2O + Phosphoenolpyruvate + CO2 (R00345, EC 4.1.1.31). Catalysed by phosphoenolpyruvate carboxylase: ppc (GFS60_03312).
2. Oxaloacetate <=> (S)-Malate. (S)-Malate + NAD+ <=> Oxaloacetate + NADH + H+ (R00342, EC 1.1.1.37). Catalysed by malate dehydrogenase: mdh (GFS60_04565).

[dTDP-L-Rha biosynthesis, Glc-1P => dTDP-L-Rha (module M00793, complete in this genome)]
1. D-Glucose 1-phosphate <=> dTDP-glucose. Reaction R02328.
2. dTDP-glucose <=> dTDP-4-oxo-6-deoxy-D-glucose. dTDP-glucose <=> dTDP-4-oxo-6-deoxy-D-glucose + H2O (R06513, EC 4.2.1.46). Catalysed by dTDP-glucose 4,6-dehydratase: rmlB (GFS60_00494), rfbB (GFS60_03105), rmlB (GFS60_04671).
3. dTDP-4-oxo-6-deoxy-D-glucose <=> dTDP-4-dehydro-beta-L-rhamnose. Reaction R06514.
4. dTDP-4-dehydro-beta-L-rhamnose <=> dTDP-L-rhamnose. dTDP-L-rhamnose + NADP+ <=> dTDP-4-dehydro-beta-L-rhamnose + NADPH + H+ (R02777, EC 1.1.1.133). Catalysed by dTDP-4-dehydrorhamnose reductase: rfbD (GFS60_05515).

[Cobalamin biosynthesis, aerobic, uroporphyrinogen III => precorrin 2 => cobyrinate a,c-diamide (module M00925, partly present)]
1. Uroporphyrinogen III <=> Precorrin 2. 2 S-Adenosyl-L-methionine + Uroporphyrinogen III <=> 2 S-Adenosyl-L-homocysteine + Precorrin 2 (R03194, EC 2.1.1.107). Catalysed by uroporphyrin-III C-methyltransferase / precorrin-2 dehydrogenase / sirohydrochlorin ferrochelatase: cysG (GFS60_05797); uroporphyrinogen III methyltransferase / synthase: hemD (GFS60_01695).
2. Precorrin 2 <=> Precorrin 3A. S-Adenosyl-L-methionine + Precorrin 2 <=> S-Adenosyl-L-homocysteine + Precorrin 3A + H+ (R03948, EC 2.1.1.130). Catalysed by precorrin-2 C20-methyltransferase / precorrin-3B C17-methyltransferase: cobJ (GFS60_02939).
3. Precorrin 3A <=> Precorrin 3B. Precorrin 3A + Oxygen + NADH + H+ <=> Precorrin 3B + NAD+ + H2O (R05217, EC 1.14.13.83). Catalysed by precorrin-3B synthase: cobG (GFS60_02941).
4. Precorrin 3B <=> Precorrin 4. S-Adenosyl-L-methionine + Precorrin 3B <=> S-Adenosyl-L-homocysteine + Precorrin 4 (R05180, EC 2.1.1.131). Catalysed by precorrin-2 C20-methyltransferase / precorrin-3B C17-methyltransferase: cobJ.
5. Precorrin 4 <=> Precorrin 5. S-Adenosyl-L-methionine + Precorrin 4 <=> S-Adenosyl-L-homocysteine + Precorrin 5 (R05181, EC 2.1.1.133). Catalysed by precorrin-4/cobalt-precorrin-4 C11-methyltransferase: cobM (GFS60_02929).
6. Precorrin 5 <=> Precorrin 6X. Precorrin 6X + Acetate + S-Adenosyl-L-homocysteine <=> Precorrin 5 + S-Adenosyl-L-methionine + H2O (R05219, EC 2.1.1.152). Catalysed by precorrin-6A synthase: cobF (GFS60_01510).
7. Precorrin 6X <=> Precorrin 6Y. Precorrin 6Y + NADP+ <=> Precorrin 6X + NADPH + H+ (R05150, EC 1.3.1.54). Catalysed by precorrin-6A/cobalt-precorrin-6A reductase: cobK (GFS60_02930).
8. Precorrin 6Y <=> Precorrin 8X. 2 S-Adenosyl-L-methionine + Precorrin 6Y <=> 2 S-Adenosyl-L-homocysteine + Precorrin 8X + CO2 (R05149, EC 2.1.1.132). Catalysed by precorrin-6B C5,15-methyltransferase / cobalt-precorrin-6B C5,C15-methyltransferase: cobL (GFS60_02928).
9. Precorrin 8X <=> Hydrogenobyrinate (R05177, EC 5.4.99.61). Catalysed by precorrin-8X/cobalt-precorrin-8 methylmutase: cobH (GFS60_02940).
10. Hydrogenobyrinate <=> Hydrogenobyrinate a,c diamide. Hydrogenobyrinate + 2 L-Glutamine + 2 ATP + 2 H2O <=> Hydrogenobyrinate a,c diamide + 2 Orthophosphate + 2 L-Glutamate + 2 ADP (R05224, EC 6.3.5.9). Catalysed by cobyrinic acid a,c-diamide synthase: cobB (GFS60_05795).
11. Hydrogenobyrinate a,c diamide <=> Cob(II)yrinate a,c diamide. Hydrogenobyrinate a,c diamide + Cobalt ion + ATP + H2O <=> Cob(II)yrinate a,c diamide + Orthophosphate + ADP + H+ (R05227, EC 6.6.1.2). Catalysed by cobaltochelatase CobT: cobT (GFS60_06130).

[Tetrahydrofolate biosynthesis, GTP => THF (module M00126, partly present)]
1. GTP <=> Formamidopyrimidine nucleoside triphosphate. GTP + H2O <=> Formamidopyrimidine nucleoside triphosphate (R00428, EC 3.5.4.16). Catalysed by GTP cyclohydrolase IA: folE (GFS60_00754).
2. Formamidopyrimidine nucleoside triphosphate <=> 2,5-Diaminopyrimidine nucleoside triphosphate. Formamidopyrimidine nucleoside triphosphate + H2O <=> 2,5-Diaminopyrimidine nucleoside triphosphate + Formate (R05046, EC 3.5.4.16). Catalysed by GTP cyclohydrolase IA: folE.
3. 2,5-Diaminopyrimidine nucleoside triphosphate <=> 2,5-Diamino-6-(5'-triphosphoryl-3',4'-trihydroxy-2'-oxopentyl)-amino-4-oxopyrimidine (R05048, EC 3.5.4.16). Catalysed by GTP cyclohydrolase IA: folE.
4. 2,5-Diamino-6-(5'-triphosphoryl-3',4'-trihydroxy-2'-oxopentyl)-amino-4-oxopyrimidine <=> 7,8-Dihydroneopterin 3'-triphosphate. 7,8-Dihydroneopterin 3'-triphosphate + H2O <=> 2,5-Diamino-6-(5'-triphosphoryl-3',4'-trihydroxy-2'-oxopentyl)-amino-4-oxopyrimidine (R04639, EC 3.5.4.16). Catalysed by GTP cyclohydrolase IA: folE.
5. 7,8-Dihydroneopterin 3'-triphosphate <=> Dihydroneopterin phosphate. Reaction R04638.
6. Dihydroneopterin phosphate <=> 7,8-Dihydroneopterin. Reaction R04621.
7. 7,8-Dihydroneopterin <=> 6-(Hydroxymethyl)-7,8-dihydropterin. 7,8-Dihydroneopterin <=> Glycolaldehyde + 6-(Hydroxymethyl)-7,8-dihydropterin (R03504, EC 4.1.2.25). Catalysed by 7,8-dihydroneopterin aldolase/epimerase/oxygenase: folB (GFS60_00756).
8. 6-(Hydroxymethyl)-7,8-dihydropterin <=> 6-Hydroxymethyl-7,8-dihydropterin diphosphate. ATP + 6-(Hydroxymethyl)-7,8-dihydropterin <=> AMP + 6-Hydroxymethyl-7,8-dihydropterin diphosphate (R03503, EC 2.7.6.3). Catalysed by 2-amino-4-hydroxy-6-hydroxymethyldihydropteridine diphosphokinase: folK (GFS60_00757).
9. From the product of step 7: 6-(Hydroxymethyl)-7,8-dihydropterin <=> Dihydropteroate. 6-(Hydroxymethyl)-7,8-dihydropterin + 4-Aminobenzoate <=> Dihydropteroate + H2O (R03066, EC 2.5.1.15). Catalysed by dihydropteroate synthase: folP (GFS60_00755), folP (GFS60_04821).
10. From the product of step 8: 6-Hydroxymethyl-7,8-dihydropterin diphosphate <=> Dihydropteroate. 6-Hydroxymethyl-7,8-dihydropterin diphosphate + 4-Aminobenzoate <=> Diphosphate + Dihydropteroate (R03067, EC 2.5.1.15). Catalysed by dihydropteroate synthase: folP.
11. Dihydropteroate <=> Dihydrofolate. Reaction R02237.
12. Dihydrofolate <=> Tetrahydrofolate. Tetrahydrofolate + NAD+ <=> Dihydrofolate + NADH + H+ (R00936, EC 1.5.1.3). Catalysed by dihydrofolate reductase: folA (GFS60_01508). Alternatively: Tetrahydrofolate + NADP+ <=> Dihydrofolate + NADPH + H+ (R00939, EC 1.5.1.3). Catalysed by dihydrofolate reductase: folA.

[Pentose phosphate pathway (Pentose phosphate cycle) (module M00004, partly present)]
1. beta-D-Glucose 6-phosphate <=> D-Glucono-1,5-lactone 6-phosphate. Reaction R02736 (zwf, zwf4), as in step 1 of module M00006. Alternatively: Reaction R10907 (zwf, zwf4), as in step 1 of module M00006.
2. D-Glucono-1,5-lactone 6-phosphate <=> 6-Phospho-D-gluconate. Reaction R02035 (pgl), as in step 2 of module M00006.
3. 6-Phospho-D-gluconate <=> D-Ribulose 5-phosphate. Reaction R01528 (gnd1, gnd, gnd3, gnd4), as in step 3 of module M00006. Alternatively: Reaction R10221 (gnd1, gnd, gnd3, gnd4), as in step 3 of module M00006.
4. D-Ribulose 5-phosphate <=> D-Xylulose 5-phosphate. Reaction R01529.
5. From the product of step 3: D-Ribulose 5-phosphate <=> D-Ribose 5-phosphate. D-Ribose 5-phosphate <=> D-Ribulose 5-phosphate (R01056, EC 5.3.1.6). Catalysed by ribose 5-phosphate isomerase B: rpiB (GFS60_02389).
6. D-Ribose 5-phosphate + D-Xylulose 5-phosphate <=> Sedoheptulose 7-phosphate + D-Glyceraldehyde 3-phosphate. Reaction R01641.
7. Sedoheptulose 7-phosphate + D-Glyceraldehyde 3-phosphate <=> D-Erythrose 4-phosphate + D-Fructose 6-phosphate (R08575, EC 2.2.1.2). Catalysed by transaldolase: tal (GFS60_03308), tal (GFS60_06558).
8. D-Erythrose 4-phosphate + D-Xylulose 5-phosphate <=> D-Fructose 6-phosphate + D-Glyceraldehyde 3-phosphate. Reaction R01067.
9. D-Fructose 6-phosphate <=> alpha-D-Glucose 6-phosphate. Reaction R13199 (pgi), as in step 2 of module M00001.
10. alpha-D-Glucose 6-phosphate <=> beta-D-Glucose 6-phosphate (R02739, EC 5.3.1.9). Catalysed by glucose-6-phosphate isomerase: pgi.

[Citrate cycle (TCA cycle, Krebs cycle) (module M00009, partly present)]
1. Acetyl-CoA + Oxaloacetate <=> Citrate. Reaction R00351.
2. Citrate <=> Isocitrate. Reaction R01325 then R01900 or R01324.
3. Isocitrate <=> 2-Oxoglutarate. Reaction R01899 (icd), as in step 3 of module M00010. Then: Reaction R00268 (icd), as in step 3 of module M00010. Alternatively: Reaction R00267 (icd), as in step 3 of module M00010.
4. 2-Oxoglutarate + Enzyme N6-(lipoyl)lysine => [Dihydrolipoyllysine-residue succinyltransferase] S-succinyldihydrolipoyllysine. 2-Oxoglutarate + Thiamin diphosphate <=> 3-Carboxy-1-hydroxypropyl-ThPP + CO2 (R00621, EC 1.2.4.2). Catalysed by multifunctional 2-oxoglutarate metabolism enzyme: sucA (GFS60_05223). Then: 3-Carboxy-1-hydroxypropyl-ThPP + Enzyme N6-(lipoyl)lysine <=> [Dihydrolipoyllysine-residue succinyltransferase] S-succinyldihydrolipoyllysine + Thiamin diphosphate (R03316, EC 1.2.4.2). Catalysed by multifunctional 2-oxoglutarate metabolism enzyme: sucA. Alternatively: 2-Oxoglutarate + Enzyme N6-(lipoyl)lysine <=> [Dihydrolipoyllysine-residue succinyltransferase] S-succinyldihydrolipoyllysine + CO2 (R01700, EC 1.2.4.2). Catalysed by multifunctional 2-oxoglutarate metabolism enzyme: sucA.
